One subsystem of 1122979.3 (emmamglass/bacterialvaginosis_interactions), a genome-scale metabolic model of Prevotella amnii DSM 23384 = JCM 14753: 65 reactions and 62 genes.
The model file names no subsystems; reactions are grouped by the subsystem or pathway that their identifiers have in BiGG, VMH, KEGG or MetaCyc, so a group may be only a fragment of its pathway.
Identifiers like bbt:BBta_6984 are KEGG genes, often of other species, which seem to stand in for this genome's matching genes.

reaction | equation | compartment | EC | gene rule | PMID
Sulfate Adenylyltransferase | APS + PPi -> Sulfate + ATP | cytosol | 2.7.7.4 | bbt:BBta_6984 or rpe:RPE_1761 or swd:Swoo_1687 or fte:Fluta_3921 or aar:Acear_2132 or star:G3545_22785 or gxy:GLX_06220 or nde:NIDE0411 | -
Adenylylsulfate Kinase | ATP + APS <-> 3-phosphoadenylylsulfate + ADP + H+ | cytosol | 2.7.1.25 | bbt:BBta_6984 or rpe:RPE_1761 or aar:Acear_2132 or star:G3545_22785 or gxy:GLX_06220 or nde:NIDE0411 | -
5'-Nucleotidase | H2O + AMP -> Adenosine + Phosphate | cytosol | 3.1.3.5 | pfus:ADJ77_00860 or pje:CRM71_02125 or dun:FDZ78_08885 or mfn:Ga0123462_0850 or mim:AKG07_17065 | -
ADENOSINE-KINASE-RXN | ATP + Adenosine -> ADP + AMP + H+ | cytosol | 2.7.1.20, 2.7.1.74 | pmz:HMPREF0659_A6629 or pit:PIN17_0289 or pje:CRM71_09355 | -
Purine Nucleoside Phosphorylase | Phosphate + Adenosine <-> Adenine + Ribose 1-phosphate | cytosol | 2.4.2.1 | pmz:HMPREF0659_A5845 | -
ADENPRIBOSYLTRAN-RXN | Adenine + PRPP -> PPi + AMP + H+ | cytosol | 2.4.2.7, 2.4.2.8 | pje:CRM71_02060 or pje:CRM71_08665 | -
Deoxyadenosine:orthophosphate ribosyltransferase | Adenine + deoxyribose-1-phosphate -> Phosphate + Deoxyadenosine | cytosol | 2.4.2.1 | pmz:HMPREF0659_A5845 | -
ATP:deoxyadenosine 5'-phosphotransferase | ATP + Deoxyadenosine <-> ADP + H+ + dAMP | cytosol | 2.7.1.76 | pmz:HMPREF0659_A6629 or pit:PIN17_0289 or pje:CRM71_09355 | -
2'-Deoxyadenosine 5'-monophosphate phosphohydrolase | dAMP + H2O -> Deoxyadenosine + Phosphate | cytosol | 3.1.3.5 | pfus:ADJ77_00860 or pje:CRM71_02125 or dun:FDZ78_08885 or mfn:Ga0123462_0850 or mim:AKG07_17065 | -
Atp:Damp Phosphotransferase | ATP + H+ + dAMP <-> ADP + dADP | cytosol | 2.7.4.11, 2.7.4.3 | pmz:HMPREF0659_A5382 | -
dATP:pyruvate 2-O-phosphotransferase | dADP + Phosphoenolpyruvate + H+ <-> dATP + Pyruvate | cytosol | 2.7.1.40 | mlp:MLM_2537 or pje:CRM71_12830 | -
GTP:pyruvate 2-O-phosphotransferase | GDP + Phosphoenolpyruvate + H+ <-> Pyruvate + GTP | cytosol | 2.7.1.40 | mlp:MLM_2537 or pje:CRM71_12830 | -
dATP:pyruvate O2-phosphotransferase | dGDP + Phosphoenolpyruvate + H+ <-> dGTP + Pyruvate | cytosol | 2.7.1.40 | mlp:MLM_2537 or pje:CRM71_12830 | -
dGTP triphosphohydrolase | H2O + dGTP <-> Triphosphate + Deoxyguanosine + H+ | cytosol | 3.1.5.1 | pje:CRM71_07340 | -
2'-Deoxyguanosine 5'-triphosphate diphosphohydrolase | H2O + dGTP -> PPi + 2 H+ + dGMP | cytosol | 3.6.1.-, 3.6.1.19 | pit:PIN17_A0553 or bvu:BVU_2575 | -
2'-Deoxyguanosine 5'-monophosphate phosphohydrolase | dGMP + H2O -> Deoxyguanosine + Phosphate | cytosol | 3.1.3.5 | pfus:ADJ77_00860 or pje:CRM71_02125 or dun:FDZ78_08885 or mfn:Ga0123462_0850 or mim:AKG07_17065 | -
Dgmp Phosphotransferase | ATP + H+ + dGMP <-> ADP + dGDP | cytosol | 2.7.4.12, 2.7.4.8 | pfus:ADJ77_05155 | -
2'-Deoxyguanosine 5'-diphosphate:oxidized-thioredoxin | GDP + trdrd <-> H2O + dGDP + trdox | cytosol | 1.17.4.1 | pmz:HMPREF0659_A5008 or pdn:HMPREF9137_0548 or pje:CRM71_08480 or pfus:ADJ77_10570 | -
2'-Deoxyadenosine 5'-diphosphate:oxidized-thioredoxin | ADP + trdrd <-> H2O + dADP + trdox | cytosol | 1.17.4.1 | pmz:HMPREF0659_A5008 or pdn:HMPREF9137_0548 or pje:CRM71_08480 or pfus:ADJ77_10570 | -
Inosine:Phosphate Alpha-D-Ribosyltransferase | HYXN + Ribose 1-phosphate -> Phosphate + Inosine | cytosol | 2.4.2.1, 2.4.2.15 | pmz:HMPREF0659_A5845 | -
5'-AMP nucleotidase | IMP + H2O <-> Inosine + Phosphate | cytosol | 3.1.3.5, 3.1.3.99 | pfus:ADJ77_00860 or pje:CRM71_02125 or dun:FDZ78_08885 or mfn:Ga0123462_0850 or mim:AKG07_17065 | -
Xanthosine:Orthophosphate Ribosyltransferase | XAN + Ribose 1-phosphate -> Phosphate + Xanthosine | cytosol | 2.4.2.-, 2.4.2.1 | pmz:HMPREF0659_A5845 | -
Purine Nucleoside Phosphorylase | Guanine + Ribose 1-phosphate -> Phosphate + Guanosine | cytosol | 2.4.2.1, 2.4.2.15 | pmz:HMPREF0659_A5845 | -
5'-AMP nucleotidase | GMP + H2O <-> Guanosine + Phosphate | cytosol | 3.1.3.5 | pfus:ADJ77_00860 or pje:CRM71_02125 or dun:FDZ78_08885 or mfn:Ga0123462_0850 or mim:AKG07_17065 | -
5-carboxyamino-1-(5-phospho-D-ribosyl)imidazole carboxymutase | 5'-Phosphoribosyl-4-carboxy-5-aminoimidazole -> 5-phosphoribosyl-5-carboxyaminoimidazole + H+ | cytosol | 5.4.99.18 | pit:PIN17_A0568 | -
3.6.4.9-RXN | H2O + ATP -> ADP + Phosphate + H+ | cytosol | 3.6.1.15, 3.6.1.3, 3.6.1.5 | pmz:HMPREF0659_A5509 or cfm:BJL90_02685 or saf:SULAZ_1426 or smu:SMU_426 | -
Hypoxanthine Phosphoribosyltransferase | HYXN + PRPP -> PPi + H+ + IMP | cytosol | 2.4.2.8 | pje:CRM71_02060 | -
ADENYLOSUCCINATE-SYNTHASE-RXN | GTP + L-Aspartate + IMP -> Adenylosuccinate + Phosphate + GDP + 2 H+ | cytosol | 6.3.4.4 | pje:CRM71_03985 | -
6-N-(1,2-dicarboxyethyl)AMP AMP-lyase | Adenylosuccinate <-> AMP + Fumarate | cytosol | 4.3.2.2 | pdn:HMPREF9137_0243 | -
6-N-(1,2-Dicarboxyethyl)Amp Amp-Lyase | SAICAR <-> Fumarate + AICAR | cytosol | 4.3.2.2 | pdn:HMPREF9137_0243 | -
10-Formyltetrahydrofolate:5'-phosphoribosyl-5-amino-4- | AICAR + 10-Formyltetrahydrofolate <-> FAICAR + Tetrahydrofolate | cytosol | 2.1.2.3 | alq:C7Y71_005445 or pmz:HMPREF0659_A5388 | -
Phosphoribosylglycinamide Formyltransferase | 10-Formyltetrahydrofolate + GAR <-> H+ + Tetrahydrofolate + N-Formyl-GAR | cytosol | 2.1.2.2 | pje:CRM71_10280 | -
Phosphoribosylformylglycinamidine Synthase | L-Glutamine + N-Formyl-GAR + H2O + ATP -> L-Glutamate + 5'-Phosphoribosylformylglycinamidine + ADP + Phosphate + H+ | cytosol | 6.3.5.3 | pdn:HMPREF9137_0839 | -
Phosphoribosylformylglycinamidine Cyclo-Ligase | ATP + 5'-Phosphoribosylformylglycinamidine <-> AIR + ADP + Phosphate + H+ | cytosol | 6.3.3.1 | pfus:ADJ77_08985 | -
IMP 1,2-hydrolase (decyclizing) | FAICAR -> H2O + IMP | cytosol | 2.1.2.3, 3.5.4.10 | alq:C7Y71_005445 or pmz:HMPREF0659_A5388 | -
IMP dehydrogenase | H2O + NAD + IMP <-> NADH + H+ + XMP | cytosol | 1.1.1.205 | pit:PIN17_A0095 | -
Xanthosine 5'-Phosphate Phosphohydrolase | XMP + H2O -> Xanthosine + Phosphate | cytosol | 3.1.3.5 | pfus:ADJ77_00860 or pje:CRM71_02125 or dun:FDZ78_08885 or mfn:Ga0123462_0850 or mim:AKG07_17065 | -
Gmp Synthetase | ATP + NH3 + XMP -> PPi + AMP + 3 H+ + GMP | cytosol | 6.3.4.1, 6.3.5.2 | pje:CRM71_05040 | -
Guanylate Kinase | ATP + H+ + GMP <-> ADP + GDP | cytosol | 2.7.4.8 | pfus:ADJ77_05155 | -
GMP synthase | H2O + ATP + L-Glutamine + XMP -> PPi + AMP + L-Glutamate + 3 H+ + GMP | cytosol | 6.3.5.2 | pje:CRM71_05040 | -
Diphosphate 5-Phospho-Alpha-D-Ribosyltransferase | Guanine + PRPP -> PPi + H+ + GMP | cytosol | 2.4.2.22, 2.4.2.7, 2.4.2.8 | pje:CRM71_02060 or pit:PIN17_A1898 or pje:CRM71_08665 | -
Adenylate Cyclase, Nucleus | ATP -> cAMP + PPi + H+ | cytosol | 4.6.1.1 | sesp:BN6_11700 or bof:FQV39_14950 or pfus:ADJ77_00060 or rhl:LPU83_pLPU83d0820 or aba:Acid345_2395 or marb:CJ263_19585 or ter:Tery_3412 | -
Guanylate Cyclase, Nucleus | GTP -> cGMP + PPi + H+ | cytosol | 4.6.1.1, 4.6.1.2 | sesp:BN6_11700 or bof:FQV39_14950 or pfus:ADJ77_00060 or rhl:LPU83_pLPU83d0820 or aba:Acid345_2395 or marb:CJ263_19585 or ter:Tery_3412 | -
Gtp Diphosphokinase | ATP + GTP <-> Guanosine 5'-triphosphate,3'-diphosphate + AMP + 2 H+ | cytosol | 2.7.6.5 | pfus:ADJ77_09925 or pje:CRM71_06165 | -
Guanosine-5'-Triphosphate,3'-Diphosphate Pyrophosphatase | H2O + Guanosine 5'-triphosphate,3'-diphosphate -> Phosphate + H+ + Guanosine 3',5'-bis(diphosphate) | cytosol | 3.6.1.11, 3.6.1.40 | tid:Thein_0147 | -
Guanosine-3',5'-bis(diphosphate) 3'-pyrophosphohydrolase | Guanosine 3',5'-bis(diphosphate) + H2O -> PPi + GDP | cytosol | 3.1.7.2 | pfus:ADJ77_09925 or pje:CRM71_06165 or ral:Rumal_2551 | -
Adenylokinase | ATP + AMP + H+ <-> 2 ADP | cytosol | 2.7.4.3 | pmz:HMPREF0659_A5382 | -
Phosphoribosylaminoimidazole-Succinocarboxamide Synthetase | ATP + L-Aspartate + 5'-Phosphoribosyl-4-carboxy-5-aminoimidazole -> SAICAR + ADP + Phosphate + 2 H+ | cytosol | 6.3.2.6 | pfus:ADJ77_08265 | -
1-(5'-Phosphoribosyl)-5-Amino-4-Imidazolecarboxamide:Pyrophosphate Phosphoribosyltransferase | 5-Amino-4-imidazolecarboxyamide + PRPP -> AICAR + PPi + H+ | cytosol | 2.4.2.7 | pje:CRM71_08665 | -
Guanine Deaminase | H2O + H+ + Guanine -> NH3 + XAN | cytosol | 3.5.4.3 | pdn:HMPREF9137_0216 | -
Xmp:Pyrophosphate Phosphoribosyltransferase | XAN + PRPP -> PPi + H+ + XMP | cytosol | 2.4.2.22, 2.4.2.8 | pje:CRM71_02060 or pit:PIN17_A1898 | -
2'-Deoxyinosine-5'-triphosphate pyrophosphohydrolase | dITP + H2O -> dIMP + PPi + 2 H+ | cytosol | 3.6.1.-, 3.6.1.19 | pit:PIN17_A0553 or bvu:BVU_2575 | -
XTP pyrophosphohydrolase | XTP + H2O -> PPi + 2 H+ + XMP | cytosol | 3.6.1.-, 3.6.1.19, 3.6.1.66 | pit:PIN17_A0553 or bvu:BVU_2575 | -
GTP diphosphohydrolase (diphosphate-forming) | H2O + GTP -> PPi + 2 H+ + GMP | cytosol | 3.6.1.19, 3.6.1.8 | pit:PIN17_A0553 or bvu:BVU_2575 | -
Inosine 5'-triphosphate pyrophosphohydrolase | H2O + ITP -> PPi + 2 H+ + IMP | cytosol | 3.6.1.-, 3.6.1.19, 3.6.1.8 | pit:PIN17_A0553 or bvu:BVU_2575 | -
APS:ATP adenylyltransferase | ATP + APS -> AppppA + Sulfate + H+ | cytosol | 2.7.7.53 | cgv:CGLAU_07080 | -
ADP:ATP adenylyltransferase | ATP + ADP -> Phosphate + H+ + AppppA | cytosol | 2.7.7.53 | cgv:CGLAU_07080 | -
Glutamine Ribosylpyrophosphate 5-Phosphate Amidotransferase | H2O + L-Glutamine + PRPP -> PPi + L-Glutamate + H+ + 5-Phosphoribosylamine | cytosol | 2.4.2.14 | pfus:ADJ77_02245 | -
Phosphoribosylglycinamide Synthetase | 5-Phosphoribosylamine + ATP + Glycine -> ADP + Phosphate + H+ + GAR | cytosol | 6.3.4.13 | pmz:HMPREF0659_A6752 | -
2',3'-Cyclic GMP 3'-nucleotidohydrolase | 2',3'-Cyclic GMP + H2O <-> Gp + H+ | cytosol | 3.1.4.16 | pmz:HMPREF0659_A5589 | -
3'-nucleotidase (GMP) | H2O + Gp -> Phosphate + Guanosine | cytosol | 3.1.3.6 | pmz:HMPREF0659_A5589 | -
2',3'-Cyclic AMP 3'-nucleotidohydrolase | 2',3'-Cyclic AMP + H2O <-> 3'-AMP + H+ | cytosol | 3.1.4.16 | pmz:HMPREF0659_A5589 | -
3'-Adenosine monophosphate phosphohydrolase | H2O + 3'-AMP -> Phosphate + Adenosine | cytosol | 3.1.3.6 | pmz:HMPREF0659_A5589 | -
Deoxyguanosine:orthophosphate ribosyltransferase | Guanine + deoxyribose-1-phosphate -> Phosphate + Deoxyguanosine | cytosol | 2.4.2.1, 2.4.2.4 | pmz:HMPREF0659_A5845 | -
Deoxyinosine:orthophosphate ribosyltransferase | HYXN + deoxyribose-1-phosphate -> Deoxyinosine + Phosphate | cytosol | 2.4.2.1, 2.4.2.4 | pmz:HMPREF0659_A5845 | -

Subsystem: Purine metabolism